Arginine and proline metabolism in an organism or community that the file does not name
Subsystem of AAA027L17_SEED_model (celawson87/reverseEcology), a genome-scale metabolic model of an organism or community that the file does not name. It holds 9 reactions and 5 genes.
The model file names no subsystems; reactions are grouped by the subsystem or pathway that their identifiers have in BiGG, VMH, KEGG or MetaCyc, so a group may be only a fragment of its pathway.

1. L-Proline:NAD+ 5-oxidoreductase, EC 1.5.1.2
   L-Proline + NAD ⇌ H+ + NADH + 1-Pyrroline-5-carboxylate  (cytosol_0)
   Genes: AAA027L17_AnnotatedGenome.CDS.1965

2. L-Proline:NADP+ 5-oxidoreductase, EC 1.5.1.2
   NADP + L-Proline ⇌ H+ + 1-Pyrroline-5-carboxylate + NADPH  (cytosol_0)
   Genes: AAA027L17_AnnotatedGenome.CDS.1965

3. ATP:L-glutamate 5-phosphotransferase, EC 2.7.2.11
   H+ + ATP + L-Glutamate ⇌ L-Glutamyl 5-phosphate + ADP  (cytosol_0)
   Genes: AAA027L17_AnnotatedGenome.CDS.1180

4. 4-Aminobutyraldehyde:NAD+ oxidoreductase, EC 1.2.1.3
   4-Aminobutanal + NADP + H2O → 2 H+ + GABA + NADPH  (cytosol_0)
   Genes: AAA027L17_AnnotatedGenome.CDS.1076

5. Acetyl-CoA:L-glutamate N-acetyltransferase, EC 2.3.1.1
   L-Glutamate + Acetyl-CoA → H+ + N-Acetyl-L-glutamate + CoA  (cytosol_0)
   Genes: AAA027L17_AnnotatedGenome.CDS.1508

6. N2-Acetyl-L-ornithine:L-glutamate N-acetyltransferase, EC 2.3.1.35
   L-Glutamate + N-Acetylornithine ⇌ Ornithine + N-Acetyl-L-glutamate  (cytosol_0)
   Genes: AAA027L17_AnnotatedGenome.CDS.1508

7. 4-aminobutanal:NAD+ 1-oxidoreductase, EC 1.2.1.3
   4-Aminobutanal + H2O + NAD → 2 H+ + NADH + GABA  (cytosol_0)
   Genes: AAA027L17_AnnotatedGenome.CDS.1076

8. Agmatine iminohydrolase, EC 3.5.3.12
   H2O + Agmatine → NH3 + N-Carbamoylputrescine  (cytosol_0)
   Genes: AAA027L17_AnnotatedGenome.CDS.1373

9. L-glutamate 5-semialdehyde dehydratase (spontaneous)
   L-Glutamate5-semialdehyde → H+ + H2O + 1-Pyrroline-5-carboxylate  (cytosol_0)
   Genes: unknown gene